One subsystem of GCA_002959915.1 (dienerlab/2026_strain_course), a genome-scale metabolic model of an organism or community that the file does not name: 5 reactions and 2 genes.

reaction | equation | compartment | EC | gene rule | PMID
ATP:4-amino-5-hydroxymethyl-2-methylpyrimidine 5-phosphotransferase | ATP + Toxopyrimidine -> H+ + ADP + 4-Amino-5-phosphomethyl-2-methylpyrimidine | cytosol | 2.7.1.49 | PPDE01000001_1_81 | -
ATP:4-amino-2-methyl-5-phosphomethylpyrimidine phosphotransferase | H+ + ATP + 4-Amino-5-phosphomethyl-2-methylpyrimidine <-> ADP + 4-Amino-2-methyl-5-diphosphomethylpyrimidine | cytosol | 2.7.4.7 | PPDE01000001_1_81 | -
2-methyl-4-amino-5-hydroxymethylpyrimidine-diphosphate:4-methyl-5-(2-phosphoethyl)-thiazole 2-methyl-4-aminopyridine-5-methenyltransferase | 4-Methyl-5--2-phosphoethyl-thiazole + 4-Amino-2-methyl-5-diphosphomethylpyrimidine -> PPi + Thiamine phosphate | cytosol | 2.5.1.3 | PPDE01000001_1_82 | -
thiamine-phosphate diphosphorylase | H+ + 4-Amino-2-methyl-5-diphosphomethylpyrimidine + 2-(2-Carboxy-4-methylthiazol-5-yl)ethyl phosphate -> PPi + CO2 + Thiamine phosphate | cytosol | 2.5.1.3 | PPDE01000001_1_82 | -
ATP:4-methyl-5-(2-hydroxyethyl)-thiazole 2-phosphotransferase | ATP + 4-Methyl-5--2-hydroxyethyl-thiazole -> H+ + ADP + 4-Methyl-5--2-phosphoethyl-thiazole | cytosol | 2.7.1.50 | PPDE01000001_1_82 | -

Genes: PPDE01000001_1_82, PPDE01000001_1_81

Subsystem: thiamine salvage IV (yeast)